pyrimidine deoxyribonucleotides de novo biosynthesis II in an organism or community that the file does not name
Subsystem of Leptolyngbya_sp.O-77 (paromita98/RECONSTRUCTION-OF-GENOME-SCALE-METABOLIC-MODEL), a genome-scale metabolic model of an organism or community that the file does not name. It holds 29 reactions and 3 genes.

reaction | equation | compartment | EC | gene rule | PMID
rxn00076_c0: NAD+ phosphohydrolase | H2O + NAD → 2 H+ + AMP + Nicotinamide ribonucleotide | cytosol | 3.6.1.23, 3.6.1.9, 3.6.1.19 | NZ_AP017367_1_2453123_2452545 | -
rxn00107_c0: ATP:2'-deoxy-5-hydroxymethylcytidine-5'-diphosphate phosphotransferase | ATP + 2'-Deoxy-5-hydroxymethylcytidine-5'-diphosphate ⇌ ADP + 2'-Deoxy-5-hydroxymethylcytidine-5'-triphosphate | cytosol | 2.7.4.6 | NZ_AP017367_1_3969967_3969521 | -
rxn00117_c0: ATP:UDP phosphotransferase | ATP + UDP ⇌ ADP + UTP | cytosol | 2.7.4.6 | NZ_AP017367_1_3969967_3969521 | -
rxn00463_c0: Uridine triphosphate pyrophosphohydrolase | H2O + UTP → PPi + 2 H+ + UMP | cytosol | 3.6.1.23, 3.6.1.9, 3.6.1.19 | NZ_AP017367_1_2453123_2452545 | -
rxn00121_c0: FAD nucleotidohydrolase | H2O + FAD → 2 H+ + AMP + FMN | cytosol | 3.6.1.23, 3.6.1.9, 3.6.1.19 | NZ_AP017367_1_2453123_2452545 | -
rxn00212_c0: UDP-glucose glucophosphohydrolase | H2O + UDP-glucose → 2 H+ + UMP + Glucose-1-phosphate | cytosol | 3.6.1.23, 3.6.1.9, 3.6.1.19 | NZ_AP017367_1_2453123_2452545 | -
rxn00237_c0: ATP:GDP phosphotransferase | ATP + GDP ⇌ ADP + GTP | cytosol | 2.7.4.6 | NZ_AP017367_1_3969967_3969521 | -
rxn00238_c0: ATP:nucleoside-diphosphate phosphotransferase | ATP + NDP ⇌ ADP + NTP | cytosol | 2.7.4.6 | NZ_AP017367_1_3969967_3969521 | -
rxn00301_c0: GTP diphosphohydrolase (diphosphate-forming) | H2O + GTP → PPi + 2 H+ + GMP | cytosol | 3.6.1.23, 3.6.1.9, 3.6.1.19 | NZ_AP017367_1_2453123_2452545 | -
rxn00359_c0: 3'-phosphoadenylyl-sulfate sulfohydrolase | H2O + 3-phosphoadenylylsulfate → 2 H+ + Adenosine 3-5-bisphosphate + Sulfate | cytosol | 3.6.1.23, 3.6.1.9, 3.6.1.19 | NZ_AP017367_1_2453123_2452545 | -
rxn00409_c0: ATP:CDP phosphotransferase | ATP + CDP ⇌ ADP + CTP | cytosol | 2.7.4.6 | NZ_AP017367_1_3969967_3969521 | -
rxn00515_c0: ATP:IDP phosphotransferase | ATP + IDP ⇌ ADP + ITP | cytosol | 2.7.4.6 | NZ_AP017367_1_3969967_3969521 | -
rxn00514_c0: Inosine 5'-triphosphate pyrophosphohydrolase | H2O + ITP → PPi + 2 H+ + IMP | cytosol | 3.6.1.23, 3.6.1.9, 3.6.1.19 | NZ_AP017367_1_2453123_2452545 | -
rxn00839_c0: ATP:dADP phosphotransferase | ATP + dADP ⇌ ADP + dATP | cytosol | 2.7.4.6 | NZ_AP017367_1_3969967_3969521 | -
rxn01353_c0: ATP:dGDP phosphotransferase | ATP + dGDP ⇌ ADP + dGTP | cytosol | 2.7.4.6 | NZ_AP017367_1_3969967_3969521 | -
rxn01351_c0: 2'-Deoxyguanosine 5'-triphosphate diphosphohydrolase | H2O + dGTP → PPi + 2 H+ + dGMP | cytosol | 3.6.1.23, 3.6.1.9, 3.6.1.19 | NZ_AP017367_1_2453123_2452545 | -
rxn01513_c0: ATP:dTMP phosphotransferase | H+ + ATP + dTMP ⇌ ADP + dTDP | cytosol | 2.7.4.12, 2.7.4.13, 2.7.4.9 | NZ_AP017367_1_853229_852627 | -
rxn01512_c0: ATP:dTDP phosphotransferase | ATP + dTDP ⇌ ADP + TTP | cytosol | 2.7.4.6 | NZ_AP017367_1_3969967_3969521 | -
rxn01673_c0: ATP:dCDP phosphotransferase | ATP + dCDP ⇌ ADP + dCTP | cytosol | 2.7.4.6 | NZ_AP017367_1_3969967_3969521 | -
rxn01962_c0: XTP pyrophosphohydrolase | H2O + XTP → PPi + 2 H+ + XMP | cytosol | 3.6.1.23, 3.6.1.9, 3.6.1.19 | NZ_AP017367_1_2453123_2452545 | -
rxn02154_c0: Deamino-NAD+ nucleotidohydrolase | H2O + Deamido-NAD → 2 H+ + AMP + Nicotinate ribonucleotide | cytosol | 3.6.1.23, 3.6.1.9, 3.6.1.19 | NZ_AP017367_1_2453123_2452545 | -
rxn02176_c0: Dephospho-CoA nucleotidohydrolase | H2O + Dephospho-CoA → 2 H+ + AMP + Phosphopantetheine | cytosol | 3.6.1.23, 3.6.1.9, 3.6.1.19 | NZ_AP017367_1_2453123_2452545 | -
rxn02517_c0: ATP:dIDP phosphotransferase | ATP + dIDP ⇌ ADP + dITP | cytosol | 2.7.4.6 | NZ_AP017367_1_3969967_3969521 | -
rxn02518_c0: 2'-Deoxyinosine-5'-triphosphate pyrophosphohydrolase | H2O + dITP → PPi + 2 H+ + dIMP | cytosol | 3.6.1.23, 3.6.1.9, 3.6.1.19 | NZ_AP017367_1_2453123_2452545 | -
rxn05763_c0: Dinucleotide nucleotidohydrolase | H2O + Dinucleotide → 2 Mononucleotide | cytosol | 3.6.1.23, 3.6.1.9, 3.6.1.19 | NZ_AP017367_1_2453123_2452545 | -
rxn11771_c0: inosine triphosphate pyrophosphatase | H2O + 6-Thioinosine-5'-triphosphate → PPi + H+ + 6-Thioinosine 5'-monophosphate | cytosol | 3.6.1.23, 3.6.1.9, 3.6.1.19 | NZ_AP017367_1_2453123_2452545 | -
rxn01517_c0: ATP:dUMP phosphotransferase | H+ + ATP + dUMP ⇌ ADP + dUDP | cytosol | 2.7.4.12, 2.7.4.13, 2.7.4.9 | NZ_AP017367_1_853229_852627 | -
rxn01678_c0: ATP:dUDP phosphotransferase | ATP + dUDP ⇌ ADP + dUTP | cytosol | 2.7.4.6 | NZ_AP017367_1_3969967_3969521 | -
rxn01519_c0: dUTP nucleotidohydrolase | H2O + dUTP → PPi + 2 H+ + dUMP | cytosol | 3.6.1.23, 3.6.1.9, 3.6.1.19 | NZ_AP017367_1_2453123_2452545 | -